Cardiolipin Biosynthesis CL(10:0/14:1(11Z)/20:1(11Z)/22:0) (SMP0003646, PW004444)

Organism: Saccharomyces cerevisiae
Category: Metabolite Pathway / Metabolic

Reactions and transport:
1. Hydrogen Ion + Glycerone phosphate + NADPH => NADP + Glycerol 3-phosphate
2. (2E)-Hexadecenoyl-CoA + Glycerol 3-phosphate => Coenzyme A + 1-palmitoylglycerol 3-phosphate; enzyme: Glycerol-3-phosphate O-acyltransferase (GPT2, SCT1)
3. Palmityl-CoA + 1-palmitoylglycerol 3-phosphate => Coenzyme A + PA(10:0/14:1(11Z)); enzyme: oleoyl-CoA: lysophosphatidate acyltransferase (LOA1, ALE1, TGL4, SLC1, TGL5)
4. Transport: PA(10:0/14:1(11Z)) [Endoplasmic Reticulum] => PA(10:0/14:1(11Z)) [Mitochondrial Outer Membrane]; transporter: ERMES COMPLEX (MMM1, MDM12, MDM10, MDM34)
5. Transport: PA(10:0/14:1(11Z)) [Mitochondrial Outer Membrane] => PA(10:0/14:1(11Z)) [Inner Membrane]; transporter: Ups1/Mdm35p heterodimer (UPS1, MDM35)
6. Cytidine triphosphate + Hydrogen Ion + PA(10:0/14:1(11Z)) => CDP-DG(10:0/14:1(11Z)) + Pyrophosphate; enzyme: Phosphatidate cytidylyltransferase (CDS1, TAM41); EC 2.7.7.41
7. CDP-DG(10:0/14:1(11Z)) + Glycerol 3-phosphate => Cytidine monophosphate + PGP(16:0/16:0) + Hydrogen Ion; enzyme: CDP-diacylglycerol--glycerol-3-phosphate 3-phosphatidyltransferase (PGS1); EC 2.7.8.5
8. Water + PGP(16:0/16:0) => PG(16:0/16:0) + Phosphate; enzyme: Phosphatidylglycerophosphatase GEP4, mitochondrial (GEP4); EC 3.1.3.27
9. PG(16:0/16:0) + CDP-DG(20:1(11Z)/22:0) => Cytidine monophosphate + Hydrogen Ion + CL(10:0/14:1(11Z)/20:1(11Z)/22:0); enzyme: Cardiolipin synthase (CMP-forming) (CRD1); EC 2.7.8.41
10. CL(10:0/14:1(11Z)/20:1(11Z)/22:0) => CL(10:0/14:1(11Z)/20:1(11Z)/22:0) (the change is not specified)
11. CL(10:0/14:1(11Z)/20:1(11Z)/22:0) => 1-MLCL(0:0/16:0/16:0/16:0); enzyme: lipase Cldp1 (CENPK1137D_3078)
12. 1-MLCL(0:0/16:0/16:0/16:0) => 2-MLCL(16:0/16:0/16:0/0:0)
13. 2-MLCL(16:0/16:0/16:0/0:0) => 2-MLCL(16:0/16:0/16:0/0:0) (the change is not specified)
14. 2-MLCL(16:0/16:0/16:0/0:0) => CL(10:0/14:1(11Z)/20:1(11Z)/22:0); enzyme: transacylase Taz1p (CENPK1137D_1833)

Proteins:
Glycerol-3-phosphate O-acyltransferase 2 (GPT2, P36148); Glycerol-3-phosphate O-acyltransferase 1 (SCT1, P32784); acyl-CoA:lyso-phospholipid acyltransferase (ALE1, Q08548); Probable 1-acyl-sn-glycerol-3-phosphate acyltransferase (SLC1, P33333); Lipase 4 (TGL4, P36165); Lysophosphatidic acid:oleoyl-CoA acyltransferase 1 (LOA1, Q06508); Lipase 5 (TGL5, Q12043); CDP-diacylglycerol--glycerol-3-phosphate 3-phosphatidyltransferase (PGS1, P25578); Phosphatidate cytidylyltransferase, mitochondrial (TAM41, P53230); Phosphatidylglycerophosphatase GEP4, mitochondrial (GEP4, P38812); Protein UPS1, mitochondrial (UPS1, Q05776); Mitochondrial distribution and morphology protein 34 (MDM34, P53083); Phosphatidate cytidylyltransferase (CDS1, P38221); Mitochondrial distribution and morphology protein 35 (MDM35, O60200); Maintenance of mitochondrial morphology protein 1 (MMM1, P41800); Mitochondrial distribution and morphology protein 10 (MDM10, P18409); Mitochondrial distribution and morphology protein 12 (MDM12, Q92328); Cardiolipin synthase (CMP-forming) (CRD1, Q07560); lipase Cldp1 (CENPK1137D_3078, N1P9W4); transacylase Taz1p (CENPK1137D_1833, N1NWI7)

Metabolites:
(2E)-Hexadecenoyl-CoA; 1-MLCL(0:0/16:0/16:0/16:0); 1-palmitoylglycerol 3-phosphate; 2-MLCL(16:0/16:0/16:0/0:0); CDP-DG(10:0/14:1(11Z)); CDP-DG(20:1(11Z)/22:0); CL(10:0/14:1(11Z)/20:1(11Z)/22:0); Coenzyme A; Cytidine monophosphate; Cytidine triphosphate; Glycerol 3-phosphate; Glycerone phosphate; Hydrogen Ion; NADP; NADPH; PA(10:0/14:1(11Z)); PG(16:0/16:0); PGP(16:0/16:0); Palmityl-CoA; Phosphate; Pyrophosphate; Water

Summary:
The biosynthesis of cardiolipin (CL) begins in the endoplasmic reticulum. Glycerone phosphate interacts with an NADPH resulting in the release of NADP and glycerol 3-phosphate. Glycerol 3-phosphate reacts with glycerol-3-phosphate O-acyltransferase resulting in the release of 1-acyl-sn-glycerol 3-phosphate (lysophosphatidic acid or LysoPA). The resulting compound reacts with an acyl-CoA via lysophosphatidate acyltransferase, resulting in the release of a phosphatidic acid (PA or 1,2-diacyl-sn-glycerol 3-phosphate). Phosphatidic acid is transported to the mitochondrial outer membrane. Once in, it gets transported into the mitochondrial inner membrane. The phosphatidic acid reacts with cytidine triphosphate through a phosphatidate cytidyltransferase resulting in the release of a CDP-diacylglycerol (CDP-DG). The resulting compound reacts with a glycerol 3-phosphate through a CDP-diacylglycerol-glycerol-3-phosphate 3-phosphatidyltransferase resulting in the release of cytidine monophosphate and phosphatidylglycerophosphate (PGP). PGP reacts with phosphatidylglycerophosphatase GEP4 resulting in the release of phosphatidylglycerol (PG). PG reacts with a CDP-DG through a cardiolipin synthase resulting in the release of CL and cytidine monophosphate. Cardiolipin remodelling begins with the removal of an acyl chain to form 1-monolysocardiolipin (1-MLCL) via the lipase Cld1p. This is followed by the enzyme Taz1p transferring an acyl chain from a phospholipid (e.g. phosphatidylcholine) to reform cardiolipin.

References:
PMID 8196651, PMID 7961476, PMID 15210723, PMID 7476212, PMID 8789261, PMID 9169874, PMID 11544256, PMID 8196765, PMID 24374639, PMID 7608137, PMID 1332308, PMID 8972579, PMID 8203164